# Arginine and proline metabolism - Pseudomonas sp. MT-1
KEGG pathway psmt00330
Organism: Pseudomonas sp. MT-1 (Prokaryotes > Bacteria > other Gammaproteobacteria > Pseudomonas)
Projected from a reference pathway through KEGG orthologs, so not all of it need apply to this organism.
Class: Metabolism > Amino acid metabolism

[Proline biosynthesis, glutamate => proline (module M00015, complete in this genome)]
1. L-Glutamate => L-Glutamyl 5-phosphate. ATP + L-Glutamate <=> ADP + L-Glutamyl 5-phosphate (R00239, EC 2.7.2.11). Catalysed by glutamate 5-kinase: MT1_4007.
2. L-Glutamyl 5-phosphate => L-Glutamate 5-semialdehyde. L-Glutamate 5-semialdehyde + Orthophosphate + NADP+ <=> L-Glutamyl 5-phosphate + NADPH + H+ (R03313, EC 1.2.1.41). Catalysed by glutamate-5-semialdehyde dehydrogenase: MT1_0943.
3. L-Glutamate 5-semialdehyde <=> (S)-1-Pyrroline-5-carboxylate. L-Glutamate 5-semialdehyde <=> (S)-1-Pyrroline-5-carboxylate + H2O (R03314). Non-enzymatic.
4. (S)-1-Pyrroline-5-carboxylate <=> L-Proline. L-Proline + NADP+ <=> (S)-1-Pyrroline-5-carboxylate + NADPH + H+ (R01251, EC 1.5.1.2). Catalysed by pyrroline-5-carboxylate reductase: MT1_0751.

[Proline degradation, proline => glutamate (module M00970, complete in this genome)]
1. L-Proline => (S)-1-Pyrroline-5-carboxylate. L-Proline + Quinone <=> (S)-1-Pyrroline-5-carboxylate + Hydroquinone (R01253, EC 1.5.5.2). Catalysed by RHH-type transcriptional regulator, proline utilization regulon repressor / proline dehydrogenase / delta 1-pyrroline-5-carboxylate dehydrogenase: MT1_2336, MT1_3504.
2. (S)-1-Pyrroline-5-carboxylate <=> L-Glutamate 5-semialdehyde. L-Glutamate 5-semialdehyde <=> (S)-1-Pyrroline-5-carboxylate + H2O (R03314). Non-enzymatic.
3. L-Glutamate 5-semialdehyde => L-Glutamate. L-Glutamate 5-semialdehyde + NADP+ + H2O <=> L-Glutamate + NADPH + H+ (R13148, EC 1.2.1.88). Catalysed by RHH-type transcriptional regulator, proline utilization regulon repressor / proline dehydrogenase / delta 1-pyrroline-5-carboxylate dehydrogenase: MT1_2336, MT1_3504.

[Polyamine biosynthesis, arginine => agmatine => putrescine => spermidine (module M00133, partly present)]
1. L-Arginine => Agmatine. L-Arginine <=> Agmatine + CO2 (R00566, EC 4.1.1.19). Catalysed by arginine decarboxylase: MT1_2574; arginine decarboxylase: MT1_3988.
2. Agmatine => Putrescine. Reaction R01157. No gene is listed for this step.
3. New starting compound: S-Adenosyl-L-methionine => S-Adenosylmethioninamine. S-Adenosyl-L-methionine + H+ <=> S-Adenosylmethioninamine + CO2 (R00178, EC 4.1.1.50). Catalysed by S-adenosylmethionine decarboxylase: MT1_4158.
4. S-Adenosylmethioninamine + Putrescine => Spermidine. S-Adenosylmethioninamine + Putrescine <=> 5'-Methylthioadenosine + Spermidine (R01920, EC 2.5.1.16). Catalysed by spermidine synthase: MT1_2672.

[Further reactions]
* N2-Succinyl-L-ornithine => N-Succinyl-L-glutamate 5-semialdehyde. N2-Succinyl-L-ornithine + 2-Oxoglutarate <=> N-Succinyl-L-glutamate 5-semialdehyde + L-Glutamate (R04217, EC 2.6.1.81). Catalysed by succinylornithine aminotransferase: MT1_2957.
* N-Succinyl-L-glutamate => L-Glutamate. N-Succinyl-L-glutamate + H2O <=> L-Glutamate + Succinate (R00411, EC 3.5.1.96). Catalysed by succinylglutamate desuccinylase: MT1_2955.
* gamma-L-Glutamylputrescine => gamma-Glutamyl-gamma-aminobutyraldehyde. gamma-L-Glutamylputrescine + H2O + Oxygen <=> gamma-Glutamyl-gamma-aminobutyraldehyde + Ammonia + Hydrogen peroxide (R07415, EC 1.4.3.-). Catalysed by gamma-glutamylputrescine oxidase: MT1_2008, MT1_4356.
* (S)-1-Pyrroline-5-carboxylate <=> L-Proline. L-Proline + NAD+ <=> (S)-1-Pyrroline-5-carboxylate + NADH + H+ (R01248, EC 1.5.1.2). Catalysed by pyrroline-5-carboxylate reductase: MT1_0751.
* L-Ornithine => Putrescine. L-Ornithine <=> Putrescine + CO2 (R00670, EC 4.1.1.17). Catalysed by ornithine decarboxylase: MT1_1226.
* 4-Guanidinobutanal => 4-Guanidinobutanoate. 4-Guanidinobutanal + NAD+ + H2O <=> 4-Guanidinobutanoate + NADH + H+ (R03177, EC 1.2.1.54). Catalysed by 4-guanidinobutyraldehyde dehydrogenase / NAD-dependent aldehyde dehydrogenase: MT1_0449.
* Agmatine => N-Carbamoylputrescine. Agmatine + H2O <=> N-Carbamoylputrescine + Ammonia (R01416, EC 3.5.3.12). Catalysed by agmatine deiminase: MT1_0463.
* N-Carbamoylputrescine => Putrescine. N-Carbamoylputrescine + H2O <=> Putrescine + CO2 + Ammonia (R01152, EC 3.5.1.53). Catalysed by N-carbamoylputrescine amidase: MT1_0464.
* 4-Aminobutyraldehyde => 4-Aminobutanoate. 4-Aminobutyraldehyde + NAD+ + H2O <=> 4-Aminobutanoate + NADH + H+ (R02549, EC 1.2.1.-). Catalysed by 4-guanidinobutyraldehyde dehydrogenase / NAD-dependent aldehyde dehydrogenase: MT1_0449.
* Putrescine => 4-Aminobutyraldehyde. Putrescine + Pyruvate <=> 4-Aminobutyraldehyde + L-Alanine (R08714, EC 2.6.1.113). Catalysed by putrescine---pyruvate transaminase: MT1_0471.
* Carboxyspermidine => Spermidine. Carboxyspermidine <=> Spermidine + CO2 (R09081, EC 4.1.1.96). Catalysed by carboxynorspermidine decarboxylase: MT1_1353.
* Creatinine <=> Creatine. Creatinine + H2O <=> Creatine (R01884, EC 3.5.2.10). Catalysed by creatinine amidohydrolase: MT1_2307.
* Creatinine => N-Methylhydantoin. Creatinine + H2O <=> N-Methylhydantoin + Ammonia (R02922, EC 3.5.4.21). Catalysed by cytosine/creatinine deaminase: MT1_2780.
* L-Glutamate 5-semialdehyde => L-Glutamate. L-Glutamate 5-semialdehyde + NAD+ + H2O <=> L-Glutamate + NADH + H+ (R00245, EC 1.2.1.88). Catalysed by RHH-type transcriptional regulator, proline utilization regulon repressor / proline dehydrogenase / delta 1-pyrroline-5-carboxylate dehydrogenase: MT1_2336, MT1_3504.
* (S)-1-Pyrroline-5-carboxylate => L-Glutamate. (S)-1-Pyrroline-5-carboxylate + NAD+ + 2 H2O <=> L-Glutamate + NADH + H+ (R00707, EC 1.2.1.88). Catalysed by RHH-type transcriptional regulator, proline utilization regulon repressor / proline dehydrogenase / delta 1-pyrroline-5-carboxylate dehydrogenase: MT1_2336, MT1_3504.
* L-1-Pyrroline-3-hydroxy-5-carboxylate => Hydroxyproline. Hydroxyproline + NAD+ <=> L-1-Pyrroline-3-hydroxy-5-carboxylate + NADH + H+ (R03291, EC 1.5.1.2). Catalysed by pyrroline-5-carboxylate reductase: MT1_0751.
* L-1-Pyrroline-3-hydroxy-5-carboxylate => Hydroxyproline. Hydroxyproline + NADP+ <=> L-1-Pyrroline-3-hydroxy-5-carboxylate + NADPH + H+ (R03293, EC 1.5.1.2). Catalysed by pyrroline-5-carboxylate reductase: MT1_0751.
* L-4-Hydroxyglutamate semialdehyde => L-erythro-4-Hydroxyglutamate. L-erythro-4-Hydroxyglutamate + NADH + H+ <=> L-4-Hydroxyglutamate semialdehyde + NAD+ + H2O (R05051, EC 1.2.1.88). Catalysed by RHH-type transcriptional regulator, proline utilization regulon repressor / proline dehydrogenase / delta 1-pyrroline-5-carboxylate dehydrogenase: MT1_2336, MT1_3504.
* L-erythro-4-Hydroxyglutamate => (4R)-4-Hydroxy-2-oxoglutarate. L-erythro-4-Hydroxyglutamate + 2-Oxoglutarate <=> (4R)-4-Hydroxy-2-oxoglutarate + L-Glutamate (R05052, EC 2.6.1.1). Catalysed by aspartate aminotransferase: MT1_3938.
* L-1-Pyrroline-3-hydroxy-5-carboxylate => L-erythro-4-Hydroxyglutamate. L-1-Pyrroline-3-hydroxy-5-carboxylate + NAD+ + 2 H2O <=> L-erythro-4-Hydroxyglutamate + NADH + H+ (R04444, EC 1.2.1.88). Catalysed by RHH-type transcriptional regulator, proline utilization regulon repressor / proline dehydrogenase / delta 1-pyrroline-5-carboxylate dehydrogenase: MT1_2336, MT1_3504.
* L-1-Pyrroline-3-hydroxy-5-carboxylate => L-erythro-4-Hydroxyglutamate. L-1-Pyrroline-3-hydroxy-5-carboxylate + NADP+ + 2 H2O <=> L-erythro-4-Hydroxyglutamate + NADPH + H+ (R04445, EC 1.2.1.88). Catalysed by RHH-type transcriptional regulator, proline utilization regulon repressor / proline dehydrogenase / delta 1-pyrroline-5-carboxylate dehydrogenase: MT1_2336, MT1_3504.
* Peptide => L-Proline. Peptide + H2O <=> L-Proline + Peptide (R00135, EC 3.4.11.5). Catalysed by proline iminopeptidase: MT1_0053, MT1_3007.
* Carboxynorspermidine => Norspermidine. Carboxynorspermidine <=> Norspermidine + CO2 (R09082, EC 4.1.1.96). Catalysed by carboxynorspermidine decarboxylase: MT1_1353.

[Modules complete in this genome]
* Proline biosynthesis, glutamate => proline (M00015)
* Proline degradation, proline => glutamate (M00970)
